Fatty acid metabolism - Limnohabitans sp. 103DPR2
KEGG pathway lim01212
Organism: Limnohabitans sp. 103DPR2 (Prokaryotes > Bacteria > Betaproteobacteria > Limnohabitans)
Derived from the reference map by orthology, which does not show that the pathway is active here.
Class: Pathway map

Fatty acid biosynthesis, elongation (module M00083, complete in this genome)
(1) Acetyl-[acyl-carrier protein] + Malonyl-[acyl-carrier protein] => Acetoacetyl-[acp]. Acetyl-[acyl-carrier protein] + Malonyl-[acyl-carrier protein] <=> Acetoacetyl-[acp] + CO2 + Acyl-carrier protein (R04355, EC 2.3.1.179). Catalysed by 3-oxoacyl-[acyl-carrier-protein] synthase II: fabF (L103DPR2_02429).
(2) Acetoacetyl-[acp] => (3R)-3-Hydroxybutanoyl-[acyl-carrier protein]. (3R)-3-Hydroxybutanoyl-[acyl-carrier protein] + NADP+ <=> Acetoacetyl-[acp] + NADPH + H+ (R04533, EC 1.1.1.100). Catalysed by 3-oxoacyl-[acyl-carrier protein] reductase: fabG_1 (L103DPR2_00140), fabG_2 (L103DPR2_00200), fabG_6 (L103DPR2_00918), tsaC1 (L103DPR2_01549), fabG_10 (L103DPR2_02431), ywfH (L103DPR2_02500).
(3) (3R)-3-Hydroxybutanoyl-[acyl-carrier protein] => But-2-enoyl-[acyl-carrier protein]. (3R)-3-Hydroxybutanoyl-[acyl-carrier protein] <=> But-2-enoyl-[acyl-carrier protein] + H2O (R04428, EC 4.2.1.59). Catalysed by 3-hydroxyacyl-[acyl-carrier-protein] dehydratase: fabZ (L103DPR2_02047).
(4) But-2-enoyl-[acyl-carrier protein] => Butyryl-[acp]. Butyryl-[acp] + NAD+ <=> But-2-enoyl-[acyl-carrier protein] + NADH + H+ (R04429, EC 1.3.1.9). Catalysed by enoyl-[acyl-carrier protein] reductase I: fabI (L103DPR2_01751); enoyl-[acyl-carrier protein] reductase II: L103DPR2_01483. Alternatively: Butyryl-[acp] + NADP+ <=> But-2-enoyl-[acyl-carrier protein] + NADPH + H+ (R04430, EC 1.3.1.10). Catalysed by enoyl-[acyl-carrier protein] reductase I: fabI.
(5) Butyryl-[acp] + Malonyl-[acyl-carrier protein] => 3-Oxohexanoyl-[acp]. Butyryl-[acp] + Malonyl-[acyl-carrier protein] <=> 3-Oxohexanoyl-[acp] + CO2 + Acyl-carrier protein (R04952, EC 2.3.1.179). Catalysed by 3-oxoacyl-[acyl-carrier-protein] synthase II: fabF.
(6) 3-Oxohexanoyl-[acp] => (3R)-3-Hydroxyhexanoyl-[acyl-carrier protein]. (3R)-3-Hydroxyhexanoyl-[acyl-carrier protein] + NADP+ <=> 3-Oxohexanoyl-[acp] + NADPH + H+ (R04953, EC 1.1.1.100). Catalysed by 3-oxoacyl-[acyl-carrier protein] reductase: fabG_1, fabG_2, fabG_6, tsaC1, fabG_10, ywfH.
(7) (3R)-3-Hydroxyhexanoyl-[acyl-carrier protein] => trans-Hex-2-enoyl-[acp]. (3R)-3-Hydroxyhexanoyl-[acyl-carrier protein] <=> trans-Hex-2-enoyl-[acp] + H2O (R04954, EC 4.2.1.59). Catalysed by 3-hydroxyacyl-[acyl-carrier-protein] dehydratase: fabZ.
(8) trans-Hex-2-enoyl-[acp] => Hexanoyl-[acp]. Hexanoyl-[acp] + NAD+ <=> trans-Hex-2-enoyl-[acp] + NADH + H+ (R04955, EC 1.3.1.9). Catalysed by enoyl-[acyl-carrier protein] reductase I: fabI; enoyl-[acyl-carrier protein] reductase II: L103DPR2_01483. Alternatively: Hexanoyl-[acp] + NADP+ <=> trans-Hex-2-enoyl-[acp] + NADPH + H+ (R04956, EC 1.3.1.10). Catalysed by enoyl-[acyl-carrier protein] reductase I: fabI.
(9) Hexanoyl-[acp] + Malonyl-[acyl-carrier protein] => 3-Oxooctanoyl-[acp]. Hexanoyl-[acp] + Malonyl-[acyl-carrier protein] <=> 3-Oxooctanoyl-[acp] + CO2 + Acyl-carrier protein (R04957, EC 2.3.1.179). Catalysed by 3-oxoacyl-[acyl-carrier-protein] synthase II: fabF.
(10) 3-Oxooctanoyl-[acp] => (3R)-3-Hydroxyoctanoyl-[acyl-carrier protein]. (3R)-3-Hydroxyoctanoyl-[acyl-carrier protein] + NADP+ <=> 3-Oxooctanoyl-[acp] + NADPH + H+ (R04536, EC 1.1.1.100). Catalysed by 3-oxoacyl-[acyl-carrier protein] reductase: fabG_1, fabG_2, fabG_6, tsaC1, fabG_10, ywfH.
(11) (3R)-3-Hydroxyoctanoyl-[acyl-carrier protein] => trans-Oct-2-enoyl-[acp]. (3R)-3-Hydroxyoctanoyl-[acyl-carrier protein] <=> trans-Oct-2-enoyl-[acp] + H2O (R04537, EC 4.2.1.59). Catalysed by 3-hydroxyacyl-[acyl-carrier-protein] dehydratase: fabZ.
(12) trans-Oct-2-enoyl-[acp] => Octanoyl-[acp]. Octanoyl-[acp] + NAD+ <=> trans-Oct-2-enoyl-[acp] + NADH + H+ (R04958, EC 1.3.1.9). Catalysed by enoyl-[acyl-carrier protein] reductase I: fabI; enoyl-[acyl-carrier protein] reductase II: L103DPR2_01483. Alternatively: Octanoyl-[acp] + NADP+ <=> trans-Oct-2-enoyl-[acp] + NADPH + H+ (R04959, EC 1.3.1.10). Catalysed by enoyl-[acyl-carrier protein] reductase I: fabI.
(13) Octanoyl-[acp] + Malonyl-[acyl-carrier protein] => 3-Oxodecanoyl-[acp]. Octanoyl-[acp] + Malonyl-[acyl-carrier protein] <=> 3-Oxodecanoyl-[acp] + CO2 + Acyl-carrier protein (R04960, EC 2.3.1.179). Catalysed by 3-oxoacyl-[acyl-carrier-protein] synthase II: fabF.
(14) 3-Oxodecanoyl-[acp] => (3R)-3-Hydroxydecanoyl-[acyl-carrier protein]. (3R)-3-Hydroxydecanoyl-[acyl-carrier protein] + NADP+ <=> 3-Oxodecanoyl-[acp] + NADPH (R04534, EC 1.1.1.100). Catalysed by 3-oxoacyl-[acyl-carrier protein] reductase: fabG_1, fabG_2, fabG_6, tsaC1, fabG_10, ywfH.
(15) (3R)-3-Hydroxydecanoyl-[acyl-carrier protein] => trans-Dec-2-enoyl-[acp]. (3R)-3-Hydroxydecanoyl-[acyl-carrier protein] <=> trans-Dec-2-enoyl-[acp] + H2O (R04535, EC 4.2.1.59). Catalysed by 3-hydroxyacyl-[acyl-carrier-protein] dehydratase: fabZ.
(16) trans-Dec-2-enoyl-[acp] => Decanoyl-[acp]. Decanoyl-[acp] + NAD+ <=> trans-Dec-2-enoyl-[acp] + NADH + H+ (R04961, EC 1.3.1.9). Catalysed by enoyl-[acyl-carrier protein] reductase I: fabI; enoyl-[acyl-carrier protein] reductase II: L103DPR2_01483. Alternatively: Decanoyl-[acp] + NADP+ <=> trans-Dec-2-enoyl-[acp] + NADPH + H+ (R04962, EC 1.3.1.10). Catalysed by enoyl-[acyl-carrier protein] reductase I: fabI.
(17) Decanoyl-[acp] + Malonyl-[acyl-carrier protein] => 3-Oxododecanoyl-[acp]. Decanoyl-[acp] + Malonyl-[acyl-carrier protein] <=> 3-Oxododecanoyl-[acp] + CO2 + Acyl-carrier protein (R04963, EC 2.3.1.179). Catalysed by 3-oxoacyl-[acyl-carrier-protein] synthase II: fabF.
(18) 3-Oxododecanoyl-[acp] => (3R)-3-Hydroxydodecanoyl-[acyl-carrier protein]. (3R)-3-Hydroxydodecanoyl-[acyl-carrier protein] + NADP+ <=> 3-Oxododecanoyl-[acp] + NADPH + H+ (R04964, EC 1.1.1.100). Catalysed by 3-oxoacyl-[acyl-carrier protein] reductase: fabG_1, fabG_2, fabG_6, tsaC1, fabG_10, ywfH.
(19) (3R)-3-Hydroxydodecanoyl-[acyl-carrier protein] => trans-Dodec-2-enoyl-[acp]. (3R)-3-Hydroxydodecanoyl-[acyl-carrier protein] <=> trans-Dodec-2-enoyl-[acp] + H2O (R04965, EC 4.2.1.59). Catalysed by 3-hydroxyacyl-[acyl-carrier-protein] dehydratase: fabZ.
(20) trans-Dodec-2-enoyl-[acp] => Dodecanoyl-[acyl-carrier protein]. Dodecanoyl-[acyl-carrier protein] + NAD+ <=> trans-Dodec-2-enoyl-[acp] + NADH + H+ (R04724, EC 1.3.1.9). Catalysed by enoyl-[acyl-carrier protein] reductase I: fabI; enoyl-[acyl-carrier protein] reductase II: L103DPR2_01483. Alternatively: Dodecanoyl-[acyl-carrier protein] + NADP+ <=> trans-Dodec-2-enoyl-[acp] + NADPH + H+ (R04725, EC 1.3.1.10). Catalysed by enoyl-[acyl-carrier protein] reductase I: fabI.
(21) Dodecanoyl-[acyl-carrier protein] + Malonyl-[acyl-carrier protein] => 3-Oxotetradecanoyl-[acp]. Dodecanoyl-[acyl-carrier protein] + Malonyl-[acyl-carrier protein] <=> 3-Oxotetradecanoyl-[acp] + CO2 + Acyl-carrier protein (R04726, EC 2.3.1.179). Catalysed by 3-oxoacyl-[acyl-carrier-protein] synthase II: fabF.
(22) 3-Oxotetradecanoyl-[acp] => (3R)-3-Hydroxytetradecanoyl-[acyl-carrier protein]. (3R)-3-Hydroxytetradecanoyl-[acyl-carrier protein] + NADP+ <=> 3-Oxotetradecanoyl-[acp] + NADPH + H+ (R04566, EC 1.1.1.100). Catalysed by 3-oxoacyl-[acyl-carrier protein] reductase: fabG_1, fabG_2, fabG_6, tsaC1, fabG_10, ywfH.
(23) (3R)-3-Hydroxytetradecanoyl-[acyl-carrier protein] => trans-Tetradec-2-enoyl-[acp]. (3R)-3-Hydroxytetradecanoyl-[acyl-carrier protein] <=> trans-Tetradec-2-enoyl-[acp] + H2O (R04568, EC 4.2.1.59). Catalysed by 3-hydroxyacyl-[acyl-carrier-protein] dehydratase: fabZ.
(24) trans-Tetradec-2-enoyl-[acp] => Tetradecanoyl-[acp]. Tetradecanoyl-[acp] + NAD+ <=> trans-Tetradec-2-enoyl-[acp] + NADH + H+ (R04966, EC 1.3.1.9). Catalysed by enoyl-[acyl-carrier protein] reductase I: fabI; enoyl-[acyl-carrier protein] reductase II: L103DPR2_01483. Alternatively: Tetradecanoyl-[acp] + NADP+ <=> trans-Tetradec-2-enoyl-[acp] + NADPH + H+ (R04967, EC 1.3.1.10). Catalysed by enoyl-[acyl-carrier protein] reductase I: fabI.
(25) Tetradecanoyl-[acp] + Malonyl-[acyl-carrier protein] => 3-Oxohexadecanoyl-[acp]. Tetradecanoyl-[acp] + Malonyl-[acyl-carrier protein] <=> 3-Oxohexadecanoyl-[acp] + CO2 + Acyl-carrier protein (R04968, EC 2.3.1.179). Catalysed by 3-oxoacyl-[acyl-carrier-protein] synthase II: fabF.
(26) 3-Oxohexadecanoyl-[acp] => (3R)-3-Hydroxypalmitoyl-[acyl-carrier protein]. (3R)-3-Hydroxypalmitoyl-[acyl-carrier protein] + NADP+ <=> 3-Oxohexadecanoyl-[acp] + NADPH + H+ (R04543, EC 1.1.1.100). Catalysed by 3-oxoacyl-[acyl-carrier protein] reductase: fabG_1, fabG_2, fabG_6, tsaC1, fabG_10, ywfH.
(27) (3R)-3-Hydroxypalmitoyl-[acyl-carrier protein] => trans-Hexadec-2-enoyl-[acp]. (3R)-3-Hydroxypalmitoyl-[acyl-carrier protein] <=> trans-Hexadec-2-enoyl-[acp] + H2O (R04544, EC 4.2.1.59). Catalysed by 3-hydroxyacyl-[acyl-carrier-protein] dehydratase: fabZ.
(28) trans-Hexadec-2-enoyl-[acp] => Hexadecanoyl-[acp]. Hexadecanoyl-[acp] + NAD+ <=> trans-Hexadec-2-enoyl-[acp] + NADH + H+ (R04969, EC 1.3.1.9). Catalysed by enoyl-[acyl-carrier protein] reductase I: fabI; enoyl-[acyl-carrier protein] reductase II: L103DPR2_01483. Alternatively: Hexadecanoyl-[acp] + NADP+ <=> trans-Hexadec-2-enoyl-[acp] + NADPH + H+ (R04970, EC 1.3.1.10). Catalysed by enoyl-[acyl-carrier protein] reductase I: fabI.

beta-Oxidation (module M00087, complete in this genome)
(1) Palmitoyl-CoA => trans-Hexadec-2-enoyl-CoA. Palmitoyl-CoA + FAD <=> trans-Hexadec-2-enoyl-CoA + FADH2 (R01279, EC 1.3.8.7). Catalysed by acyl-CoA dehydrogenase: mmgC_1 (L103DPR2_00024), acdA_2 (L103DPR2_00577), acrC_2 (L103DPR2_01878), bbsG (L103DPR2_02663).
(2) trans-Hexadec-2-enoyl-CoA <=> (S)-3-Hydroxyhexadecanoyl-CoA. (S)-3-Hydroxyhexadecanoyl-CoA <=> trans-Hexadec-2-enoyl-CoA + H2O (R04738, EC 4.2.1.17). Catalysed by enoyl-CoA hydratase: echA8_2 (L103DPR2_02586).
(3) (S)-3-Hydroxyhexadecanoyl-CoA <=> 3-Oxopalmitoyl-CoA. (S)-3-Hydroxyhexadecanoyl-CoA + NAD+ <=> 3-Oxopalmitoyl-CoA + NADH + H+ (R04737, EC 1.1.1.35). Catalysed by 3-hydroxyacyl-CoA dehydrogenase: fadB_1 (L103DPR2_01799).
(4) 3-Oxopalmitoyl-CoA <=> Tetradecanoyl-CoA + Acetyl-CoA. Tetradecanoyl-CoA + Acetyl-CoA <=> CoA + 3-Oxopalmitoyl-CoA (R03991, EC 2.3.1.16). Catalysed by acetyl-CoA acyltransferase: fadA (L103DPR2_01798).
(5) Tetradecanoyl-CoA => trans-Tetradec-2-enoyl-CoA. Tetradecanoyl-CoA + FAD <=> trans-Tetradec-2-enoyl-CoA + FADH2 (R03990, EC 1.3.8.7). Catalysed by acyl-CoA dehydrogenase: mmgC_1, acdA_2, acrC_2, bbsG.
(6) trans-Tetradec-2-enoyl-CoA <=> (S)-3-Hydroxytetradecanoyl-CoA. (S)-3-Hydroxytetradecanoyl-CoA <=> trans-Tetradec-2-enoyl-CoA + H2O (R04740, EC 4.2.1.17). Catalysed by enoyl-CoA hydratase: echA8_2.
(7) (S)-3-Hydroxytetradecanoyl-CoA <=> 3-Oxotetradecanoyl-CoA. (S)-3-Hydroxytetradecanoyl-CoA + NAD+ <=> 3-Oxotetradecanoyl-CoA + NADH (R04739, EC 1.1.1.35). Catalysed by 3-hydroxyacyl-CoA dehydrogenase: fadB_1.
(8) 3-Oxotetradecanoyl-CoA <=> Lauroyl-CoA + Acetyl-CoA. Lauroyl-CoA + Acetyl-CoA <=> CoA + 3-Oxotetradecanoyl-CoA (R03858, EC 2.3.1.16). Catalysed by acetyl-CoA acyltransferase: fadA.
(9) Lauroyl-CoA => 2-trans-Dodecenoyl-CoA. Lauroyl-CoA + FAD <=> 2-trans-Dodecenoyl-CoA + FADH2 (R03857, EC 1.3.8.7). Catalysed by acyl-CoA dehydrogenase: mmgC_1, acdA_2, acrC_2, bbsG.
(10) 2-trans-Dodecenoyl-CoA <=> (S)-3-Hydroxydodecanoyl-CoA. (S)-3-Hydroxydodecanoyl-CoA <=> 2-trans-Dodecenoyl-CoA + H2O (R04170, EC 4.2.1.17). Catalysed by enoyl-CoA hydratase: echA8_2.
(11) (S)-3-Hydroxydodecanoyl-CoA <=> 3-Oxododecanoyl-CoA. (S)-3-Hydroxydodecanoyl-CoA + NAD+ <=> 3-Oxododecanoyl-CoA + NADH + H+ (R04741, EC 1.1.1.35). Catalysed by 3-hydroxyacyl-CoA dehydrogenase: fadB_1.
(12) 3-Oxododecanoyl-CoA <=> Decanoyl-CoA + Acetyl-CoA. Decanoyl-CoA + Acetyl-CoA <=> CoA + 3-Oxododecanoyl-CoA (R04742, EC 2.3.1.16). Catalysed by acetyl-CoA acyltransferase: fadA.
(13) Decanoyl-CoA => trans-Dec-2-enoyl-CoA. Decanoyl-CoA + FAD <=> trans-Dec-2-enoyl-CoA + FADH2 (R04754, EC 1.3.8.7). Catalysed by acyl-CoA dehydrogenase: mmgC_1, acdA_2, acrC_2, bbsG.
(14) trans-Dec-2-enoyl-CoA <=> (S)-Hydroxydecanoyl-CoA. (S)-Hydroxydecanoyl-CoA <=> trans-Dec-2-enoyl-CoA + H2O (R04744, EC 4.2.1.17). Catalysed by enoyl-CoA hydratase: echA8_2.
(15) (S)-Hydroxydecanoyl-CoA <=> 3-Oxodecanoyl-CoA. (S)-Hydroxydecanoyl-CoA + NAD+ <=> 3-Oxodecanoyl-CoA + NADH + H+ (R04743, EC 1.1.1.35). Catalysed by 3-hydroxyacyl-CoA dehydrogenase: fadB_1.
(16) 3-Oxodecanoyl-CoA <=> Octanoyl-CoA + Acetyl-CoA. Octanoyl-CoA + Acetyl-CoA <=> CoA + 3-Oxodecanoyl-CoA (R03778, EC 2.3.1.16). Catalysed by acetyl-CoA acyltransferase: fadA.
(17) Octanoyl-CoA => trans-Oct-2-enoyl-CoA. Octanoyl-CoA + FAD <=> trans-Oct-2-enoyl-CoA + FADH2 (R03777, EC 1.3.8.7). Catalysed by acyl-CoA dehydrogenase: mmgC_1, acdA_2, acrC_2, bbsG.
(18) trans-Oct-2-enoyl-CoA <=> (S)-3-Hydroxyoctanoyl-CoA. (S)-3-Hydroxyoctanoyl-CoA <=> trans-Oct-2-enoyl-CoA + H2O (R04746, EC 4.2.1.17). Catalysed by enoyl-CoA hydratase: echA8_2.
(19) (S)-3-Hydroxyoctanoyl-CoA <=> 3-Oxooctanoyl-CoA. (S)-3-Hydroxyoctanoyl-CoA + NAD+ <=> 3-Oxooctanoyl-CoA + NADH + H+ (R04745, EC 1.1.1.35). Catalysed by 3-hydroxyacyl-CoA dehydrogenase: fadB_1.
(20) 3-Oxooctanoyl-CoA <=> Hexanoyl-CoA + Acetyl-CoA. Hexanoyl-CoA + Acetyl-CoA <=> CoA + 3-Oxooctanoyl-CoA (R04747, EC 2.3.1.16). Catalysed by acetyl-CoA acyltransferase: fadA.
(21) Hexanoyl-CoA => trans-Hex-2-enoyl-CoA. Hexanoyl-CoA + FAD <=> trans-Hex-2-enoyl-CoA + FADH2 (R04751, EC 1.3.8.1, 1.3.8.7). Catalysed by butyryl-CoA dehydrogenase: mmgC_2 (L103DPR2_00029); acyl-CoA dehydrogenase: mmgC_1, acdA_2, acrC_2, bbsG.
(22) trans-Hex-2-enoyl-CoA <=> (S)-Hydroxyhexanoyl-CoA. (S)-Hydroxyhexanoyl-CoA <=> trans-Hex-2-enoyl-CoA + H2O (R04749, EC 4.2.1.17). Catalysed by enoyl-CoA hydratase: echA8_2.
(23) (S)-Hydroxyhexanoyl-CoA <=> 3-Oxohexanoyl-CoA. (S)-Hydroxyhexanoyl-CoA + NAD+ <=> 3-Oxohexanoyl-CoA + NADH + H+ (R04748, EC 1.1.1.35). Catalysed by 3-hydroxyacyl-CoA dehydrogenase: fadB_1.
(24) 3-Oxohexanoyl-CoA <=> Butanoyl-CoA + Acetyl-CoA. Acetyl-CoA + Butanoyl-CoA <=> CoA + 3-Oxohexanoyl-CoA (R01177, EC 2.3.1.16, 2.3.1.9). Catalysed by acetyl-CoA C-acetyltransferase: thlA_1 (L103DPR2_00031), bktB_1 (L103DPR2_01475), thlA_2 (L103DPR2_01575), bktB_2 (L103DPR2_02293); acetyl-CoA acyltransferase: fadA.
(25) Butanoyl-CoA <=> Crotonoyl-CoA. Butanoyl-CoA + FAD <=> FADH2 + Crotonoyl-CoA (R01175, EC 1.3.8.1, 1.3.8.7). Catalysed by butyryl-CoA dehydrogenase: mmgC_2; acyl-CoA dehydrogenase: mmgC_1, acdA_2, acrC_2, bbsG.
(26) Crotonoyl-CoA <=> (S)-3-Hydroxybutanoyl-CoA. (S)-3-Hydroxybutanoyl-CoA <=> Crotonoyl-CoA + H2O (R03026, EC 4.2.1.17). Catalysed by enoyl-CoA hydratase: echA8_2.
(27) (S)-3-Hydroxybutanoyl-CoA <=> Acetoacetyl-CoA. (S)-3-Hydroxybutanoyl-CoA + NAD+ <=> Acetoacetyl-CoA + NADH + H+ (R01975, EC 1.1.1.35). Catalysed by 3-hydroxyacyl-CoA dehydrogenase: fadB_1.
(28) Acetoacetyl-CoA <=> Acetyl-CoA. 2 Acetyl-CoA <=> CoA + Acetoacetyl-CoA (R00238, EC 2.3.1.16, 2.3.1.9). Catalysed by acetyl-CoA C-acetyltransferase: thlA_1, bktB_1, thlA_2, bktB_2; acetyl-CoA acyltransferase: fadA.

Fatty acid biosynthesis, initiation (module M00082, complete in this genome)
(1) Acetyl-CoA => Malonyl-CoA. ATP + Acetyl-CoA + HCO3- <=> ADP + Orthophosphate + Malonyl-CoA (R00742, EC 6.4.1.2). Catalysed by acetyl-CoA carboxylase, biotin carboxylase subunit: accC (L103DPR2_02732); acetyl-CoA carboxylase carboxyl transferase subunit alpha: accA (L103DPR2_02213); acetyl-CoA carboxylase carboxyl transferase subunit beta: accD (L103DPR2_02415); acetyl-CoA carboxylase biotin carboxyl carrier protein: yngHB (L103DPR2_01955), accB (L103DPR2_02733).
(2) Malonyl-CoA => Malonyl-[acyl-carrier protein]. Malonyl-CoA + Acyl-carrier protein <=> CoA + Malonyl-[acyl-carrier protein] (R01626, EC 2.3.1.39). Catalysed by [acyl-carrier-protein] S-malonyltransferase: fabD (L103DPR2_02432).
(3) From the substrate of step 1: Acetyl-CoA => Acetyl-[acyl-carrier protein]. Reaction R01624. No gene is listed for this step.
(4) Acetyl-[acyl-carrier protein] + Malonyl-[acyl-carrier protein] => Acetoacetyl-[acp]. Reaction R04355 (fabF), as in step 1 of module M00083.
  Alternative to steps 3-4: Acetyl-CoA + Malonyl-[acyl-carrier protein] => Acetoacetyl-[acp]. Acetyl-CoA + Malonyl-[acyl-carrier protein] <=> Acetoacetyl-[acp] + CoA + CO2 (R10707, EC 2.3.1.180). Catalysed by 3-oxoacyl-[acyl-carrier-protein] synthase III: fabH1 (L103DPR2_02433).

Further reactions
  Hexadecanoic acid => Palmitoyl-CoA. ATP + Hexadecanoic acid + CoA <=> AMP + Palmitoyl-CoA + Diphosphate (R01280, EC 6.2.1.3). Catalysed by long-chain-fatty-acid---CoA ligase: fadD_1 (L103DPR2_00045), L103DPR2_00098, fadD_2 (L103DPR2_00134), L103DPR2_01482.
  Hexadecanoyl-[acp] => 3-Oxostearoyl-[acp]. Hexadecanoyl-[acp] + Malonyl-[acyl-carrier protein] <=> 3-Oxostearoyl-[acp] + Acyl-carrier protein + CO2 (R07762, EC 2.3.1.179). Catalysed by 3-oxoacyl-[acyl-carrier-protein] synthase II: fabF.
  3-Oxostearoyl-[acp] => (3R)-3-Hydroxyoctadecanoyl-[acyl-carrier protein]. 3-Oxostearoyl-[acp] + NADPH + H+ <=> (3R)-3-Hydroxyoctadecanoyl-[acyl-carrier protein] + NADP+ (R07763, EC 1.1.1.100). Catalysed by 3-oxoacyl-[acyl-carrier protein] reductase: fabG_1, fabG_2, fabG_6, tsaC1, fabG_10, ywfH.
  (3R)-3-Hydroxyoctadecanoyl-[acyl-carrier protein] => (2E)-Octadecenoyl-[acp]. (3R)-3-Hydroxyoctadecanoyl-[acyl-carrier protein] <=> (2E)-Octadecenoyl-[acp] + H2O (R07764, EC 2.3.1.-, 4.2.1.-). Catalysed by 3-hydroxyacyl-[acyl-carrier-protein] dehydratase: fabZ.
  (2E)-Octadecenoyl-[acp] => Octadecanoyl-[acyl-carrier protein]. (2E)-Octadecenoyl-[acp] + NADH + H+ <=> Octadecanoyl-[acyl-carrier protein] + NAD+ (R07765, EC 1.3.1.9). Catalysed by enoyl-[acyl-carrier protein] reductase I: fabI; enoyl-[acyl-carrier protein] reductase II: L103DPR2_01483.
  Links Stearoyl-CoA and Oleoyl-CoA. Stearoyl-CoA + 2 Ferrocytochrome b5 + Oxygen + 2 H+ <=> Oleoyl-CoA + 2 Ferricytochrome b5 + 2 H2O (R02222, EC 1.14.19.1). Catalysed by stearoyl-CoA desaturase (Delta-9 desaturase): L103DPR2_02489.

Modules complete in this genome
  beta-Oxidation, acyl-CoA synthesis (M00086)
  Fatty acid biosynthesis, initiation (M00082)
  Fatty acid biosynthesis, elongation (M00083)
  beta-Oxidation (M00087)

Related pathways
  Citrate cycle (TCA cycle)
